EMBL GEMs Phaeobacter gallaeciensis JL2886: Pyruvate metabolism
Organism: Phaeobacter gallaeciensis JL2886
11 reactions and 16 genes.
The model file names no subsystems; reactions are grouped by the subsystem or pathway that their identifiers have in BiGG, VMH, KEGG or MetaCyc, so a group may be only a fragment of its pathway.

- Acetate + ATP <-> Acetyl phosphate + ADP in the cytosol. Acetate kinase (EC 2.7.2.15), encoded by WP_065271348.1 or WP_065272925.1.
- Acetyl-CoA + Phosphate <-> Acetyl phosphate + CoA in the cytosol. Phosphotransacetylase (EC 2.3.1.8), encoded by WP_065271349.1 or WP_065272926.1.
- Acetate + ATP + CoA -> Acetyl-CoA + AMP + Diphosphate in the cytosol. Acetyl-CoA synthetase (EC 6.2.1.1), encoded by WP_065270511.1 or WP_065271952.1 or WP_065273458.1 or (WP_065271708.1 and WP_065271952.1).
- Acetol + H+ + NADPH -> (S)-Propane-1,2-diol + NADP+ in the cytosol. Aldose reductase (acetol), no gene assigned.
- L-Lactate <-> D-Lactate in the cytosol. Lactate racemase (EC 5.1.2.1), no gene assigned.
- Reduced glutathione + D-Lactaldehyde + NAD+ <-> H+ + (R)-S-Lactoylglutathione + NADH in the cytosol. D-Lactaldehyde NAD+ oxidoreductase (glutathione-formylating), encoded by WP_065272835.1.
- H+ + Oxaloacetate -> CO2 + Pyruvate in the cytosol. Oxaloacetate decarboxylase (EC 4.1.1.3), encoded by WP_065272244.1.
- CoA + H+ + Pyruvate + Flavodoxin (oxidized) - obsolete -> Acetyl-CoA + CO2 + Flavodoxin (reduced) - obsolete in the cytosol. Pyruvate flavodoxin oxidoreductase (EC 1.2.7.-, 1.2.7.1), encoded by WP_065272312.1 and WP_082996025.1.
- H+ + Pyruvate -> Acetaldehyde + CO2 in the cytosol. Pyruvate decarboxylase (EC 4.1.1.1), encoded by WP_065272352.1.
- Acetaldehyde + H+ + NADH -> Ethanol + NAD+ in the cytosol. Alcohol dehydrogenase  reverse rxn  acetaldehyde   ethanol (EC 1.1.1.71), encoded by WP_065271042.1 or WP_065271753.1 or WP_065273831.1.
- Ethanol + NAD+ <-> Acetaldehyde + H+ + NADH in the cytosol. Alcohol dehydrogenase (ethanol) (EC 1.1.1.71), encoded by WP_065271042.1 or WP_065271753.1 or WP_065272835.1 or WP_065273831.1.